Threonine and Lysine Metabolism in Salmonella enterica subsp. enterica serovar Typhimurium str. LT2
Subsystem of iRR1083 (opencobra/m_model_collection), a genome-scale metabolic model of Salmonella enterica subsp. enterica serovar Typhimurium str. LT2. It holds 15 reactions and 18 genes.
The model file names no subsystems; reactions are grouped by the subsystem or pathway that their identifiers have in BiGG, VMH, KEGG or MetaCyc, so a group may be only a fragment of its pathway.

1. aspartate kinase (ASPK), EC 2.7.2.4
   ATP + L Aspartate <-> 4 Phospho L aspartate + ADP  (cytosol)
   Genes: thrA [STM0002] or metL [STM4101] or lysC [STM4220]

2. aspartate semialdehyde dehydrogenase (ASAD), EC 1.2.1.11
   Phosphate + NADP+ + L Aspartate 4 semialdehyde <-> 4 Phospho L aspartate + H + Nicotinamide adenine dinucleotide phosphate reduced  (cytosol)
   Genes: asd [STM3539]

3. homoserine dehydrogenase NADPH (HSDy), EC 1.1.1.3
   NADP+ + L Homoserine <-> Nicotinamide adenine dinucleotide phosphate reduced + H + L Aspartate 4 semialdehyde  (cytosol)
   Genes: thrA [STM0002] or metL [STM4101]

4. dihydrodipicolinate synthase (DHDPS)
   Pyruvate + L Aspartate 4 semialdehyde -> 2 H2O + 2 3 Dihydrodipicolinate + H  (cytosol)
   Genes: dapA [STM2489]

5. dihydrodipicolinate reductase NADPH (DHDPRy), EC 1.3.1.26
   2 3 Dihydrodipicolinate + Nicotinamide adenine dinucleotide phosphate reduced + H -> NADP+ + 2 3 4 5 Tetrahydrodipicolinate  (cytosol)
   Genes: dapB [STM0064]

6. tetrahydropicolinate succinylase (THDPS), EC 2.3.1.117
   H2O + 2 3 4 5 Tetrahydrodipicolinate + Succinyl CoA -> N Succinyl 2 L amino 6 oxoheptanedioate + CoA  (cytosol)
   Genes: dapD [STM0213]

7. succinyldiaminopimelate transaminase (SDPTA), EC 2.6.1.17
   N Succinyl LL 2 6 diaminoheptanedioate + 2 Oxoglutarate <-> L Glutamate + N Succinyl 2 L amino 6 oxoheptanedioate  (cytosol)
   Genes: argD [STM3468]

8. homoserine kinase (HSK), EC 2.7.1.39
   ATP + L Homoserine -> H + ADP + O Phospho L homoserine  (cytosol)
   Genes: thrB [STM0003]

9. threonine synthase (THRS), EC 4.2.3.1
   H2O + O Phospho L homoserine -> L Threonine + Phosphate  (cytosol)
   Genes: thrC [STM0004]

10. threonine aldolase (THRA), EC 4.1.2.48, 4.1.2.5
   L Threonine <-> Acetaldehyde + Glycine  (cytosol)
   Genes: ltaA [STM0934] or glyA [STM2555]

11. succinyl diaminopimelate desuccinylase (SDPDS), EC 3.5.1.18
   N Succinyl LL 2 6 diaminoheptanedioate + H2O -> Succinate + LL 2 6 Diaminoheptanedioate  (cytosol)
   Genes: dapE [STM2483]

12. diaminopimelate epimerase (DAPE), EC 5.1.1.7
   LL 2 6 Diaminoheptanedioate <-> meso 2 6 Diaminoheptanedioate  (cytosol)
   Genes: dapF [STM3947]

13. diaminopimelate decarboxylase (DAPDC), EC 4.1.1.20
   meso 2 6 Diaminoheptanedioate + H -> CO2 + L Lysine  (cytosol)
   Genes: lysA [STM3013]

14. lysine 2 3 aminomutase (LYSAM), EC 5.4.3.2
   L Lysine <-> 3S 3 6 Diaminohexanoate  (cytosol)
   Genes: yjeK [STM4333]

15. lysine decarboxylase (LYSDC), EC 4.1.1.18
   L Lysine + H -> CO2 + 1 5 Diaminopentane  (cytosol)
   Genes: ldcC [STM0234] or cadA [STM2559]